Fatty acid degradation - Yersinia pestis D182038
KEGG pathway ypx00071
Organism: Yersinia pestis D182038 (Prokaryotes > Bacteria > Enterobacteria > Yersinia)
The steps and any description are KEGG's general ones. This genome's genes are matched to them by orthology.
Class: Metabolism > Lipid metabolism

## beta-Oxidation (module M00087, complete in this genome)
1) Palmitoyl-CoA => trans-Hexadec-2-enoyl-CoA. Palmitoyl-CoA + FAD <=> trans-Hexadec-2-enoyl-CoA + FADH2 (R01279, EC 1.3.99.-). Catalysed by acyl-CoA dehydrogenase: fadE (YPD8_2832).
2) trans-Hexadec-2-enoyl-CoA <=> (S)-3-Hydroxyhexadecanoyl-CoA. (S)-3-Hydroxyhexadecanoyl-CoA <=> trans-Hexadec-2-enoyl-CoA + H2O (R04738, EC 4.2.1.17). Catalysed by 3-hydroxyacyl-CoA dehydrogenase / enoyl-CoA hydratase / 3-hydroxybutyryl-CoA epimerase: faoA (YPD8_2537); 3-hydroxyacyl-CoA dehydrogenase / enoyl-CoA hydratase / 3-hydroxybutyryl-CoA epimerase / enoyl-CoA isomerase: fadB (YPD8_3316).
3) (S)-3-Hydroxyhexadecanoyl-CoA <=> 3-Oxopalmitoyl-CoA. (S)-3-Hydroxyhexadecanoyl-CoA + NAD+ <=> 3-Oxopalmitoyl-CoA + NADH + H+ (R04737, EC 1.1.1.35). Catalysed by 3-hydroxyacyl-CoA dehydrogenase / enoyl-CoA hydratase / 3-hydroxybutyryl-CoA epimerase: faoA; 3-hydroxyacyl-CoA dehydrogenase / enoyl-CoA hydratase / 3-hydroxybutyryl-CoA epimerase / enoyl-CoA isomerase: fadB.
4) 3-Oxopalmitoyl-CoA <=> Tetradecanoyl-CoA + Acetyl-CoA. Tetradecanoyl-CoA + Acetyl-CoA <=> CoA + 3-Oxopalmitoyl-CoA (R03991, EC 2.3.1.16). Catalysed by acetyl-CoA acyltransferase: fadA (YPD8_3317), YPD8_2538.
5) Tetradecanoyl-CoA => trans-Tetradec-2-enoyl-CoA. Tetradecanoyl-CoA + FAD <=> trans-Tetradec-2-enoyl-CoA + FADH2 (R03990, EC 1.3.99.-). Catalysed by acyl-CoA dehydrogenase: fadE.
6) trans-Tetradec-2-enoyl-CoA <=> (S)-3-Hydroxytetradecanoyl-CoA. (S)-3-Hydroxytetradecanoyl-CoA <=> trans-Tetradec-2-enoyl-CoA + H2O (R04740, EC 4.2.1.17). Catalysed by 3-hydroxyacyl-CoA dehydrogenase / enoyl-CoA hydratase / 3-hydroxybutyryl-CoA epimerase: faoA; 3-hydroxyacyl-CoA dehydrogenase / enoyl-CoA hydratase / 3-hydroxybutyryl-CoA epimerase / enoyl-CoA isomerase: fadB.
7) (S)-3-Hydroxytetradecanoyl-CoA <=> 3-Oxotetradecanoyl-CoA. (S)-3-Hydroxytetradecanoyl-CoA + NAD+ <=> 3-Oxotetradecanoyl-CoA + NADH (R04739, EC 1.1.1.35). Catalysed by 3-hydroxyacyl-CoA dehydrogenase / enoyl-CoA hydratase / 3-hydroxybutyryl-CoA epimerase: faoA; 3-hydroxyacyl-CoA dehydrogenase / enoyl-CoA hydratase / 3-hydroxybutyryl-CoA epimerase / enoyl-CoA isomerase: fadB.
8) 3-Oxotetradecanoyl-CoA <=> Lauroyl-CoA + Acetyl-CoA. Lauroyl-CoA + Acetyl-CoA <=> CoA + 3-Oxotetradecanoyl-CoA (R03858, EC 2.3.1.16). Catalysed by acetyl-CoA acyltransferase: fadA, YPD8_2538.
9) Lauroyl-CoA => 2-trans-Dodecenoyl-CoA. Lauroyl-CoA + FAD <=> 2-trans-Dodecenoyl-CoA + FADH2 (R03857, EC 1.3.99.-). Catalysed by acyl-CoA dehydrogenase: fadE.
10) 2-trans-Dodecenoyl-CoA <=> (S)-3-Hydroxydodecanoyl-CoA. (S)-3-Hydroxydodecanoyl-CoA <=> 2-trans-Dodecenoyl-CoA + H2O (R04170, EC 4.2.1.17). Catalysed by 3-hydroxyacyl-CoA dehydrogenase / enoyl-CoA hydratase / 3-hydroxybutyryl-CoA epimerase: faoA; 3-hydroxyacyl-CoA dehydrogenase / enoyl-CoA hydratase / 3-hydroxybutyryl-CoA epimerase / enoyl-CoA isomerase: fadB.
11) (S)-3-Hydroxydodecanoyl-CoA <=> 3-Oxododecanoyl-CoA. (S)-3-Hydroxydodecanoyl-CoA + NAD+ <=> 3-Oxododecanoyl-CoA + NADH + H+ (R04741, EC 1.1.1.35). Catalysed by 3-hydroxyacyl-CoA dehydrogenase / enoyl-CoA hydratase / 3-hydroxybutyryl-CoA epimerase: faoA; 3-hydroxyacyl-CoA dehydrogenase / enoyl-CoA hydratase / 3-hydroxybutyryl-CoA epimerase / enoyl-CoA isomerase: fadB.
12) 3-Oxododecanoyl-CoA <=> Decanoyl-CoA + Acetyl-CoA. Decanoyl-CoA + Acetyl-CoA <=> CoA + 3-Oxododecanoyl-CoA (R04742, EC 2.3.1.16). Catalysed by acetyl-CoA acyltransferase: fadA, YPD8_2538.
13) Decanoyl-CoA => trans-Dec-2-enoyl-CoA. Decanoyl-CoA + FAD <=> trans-Dec-2-enoyl-CoA + FADH2 (R04754, EC 1.3.99.-). Catalysed by acyl-CoA dehydrogenase: fadE.
14) trans-Dec-2-enoyl-CoA <=> (S)-Hydroxydecanoyl-CoA. (S)-Hydroxydecanoyl-CoA <=> trans-Dec-2-enoyl-CoA + H2O (R04744, EC 4.2.1.17). Catalysed by 3-hydroxyacyl-CoA dehydrogenase / enoyl-CoA hydratase / 3-hydroxybutyryl-CoA epimerase: faoA; 3-hydroxyacyl-CoA dehydrogenase / enoyl-CoA hydratase / 3-hydroxybutyryl-CoA epimerase / enoyl-CoA isomerase: fadB.
15) (S)-Hydroxydecanoyl-CoA <=> 3-Oxodecanoyl-CoA. Reaction R04743. No gene is listed for this step.
16) 3-Oxodecanoyl-CoA <=> Octanoyl-CoA + Acetyl-CoA. Octanoyl-CoA + Acetyl-CoA <=> CoA + 3-Oxodecanoyl-CoA (R03778, EC 2.3.1.16). Catalysed by acetyl-CoA acyltransferase: fadA, YPD8_2538.
17) Octanoyl-CoA => trans-Oct-2-enoyl-CoA. Octanoyl-CoA + FAD <=> trans-Oct-2-enoyl-CoA + FADH2 (R03777, EC 1.3.99.-). Catalysed by acyl-CoA dehydrogenase: fadE.
18) trans-Oct-2-enoyl-CoA <=> (S)-3-Hydroxyoctanoyl-CoA. (S)-3-Hydroxyoctanoyl-CoA <=> trans-Oct-2-enoyl-CoA + H2O (R04746, EC 4.2.1.17). Catalysed by 3-hydroxyacyl-CoA dehydrogenase / enoyl-CoA hydratase / 3-hydroxybutyryl-CoA epimerase: faoA; 3-hydroxyacyl-CoA dehydrogenase / enoyl-CoA hydratase / 3-hydroxybutyryl-CoA epimerase / enoyl-CoA isomerase: fadB.
19) (S)-3-Hydroxyoctanoyl-CoA <=> 3-Oxooctanoyl-CoA. (S)-3-Hydroxyoctanoyl-CoA + NAD+ <=> 3-Oxooctanoyl-CoA + NADH + H+ (R04745, EC 1.1.1.35). Catalysed by 3-hydroxyacyl-CoA dehydrogenase / enoyl-CoA hydratase / 3-hydroxybutyryl-CoA epimerase: faoA; 3-hydroxyacyl-CoA dehydrogenase / enoyl-CoA hydratase / 3-hydroxybutyryl-CoA epimerase / enoyl-CoA isomerase: fadB.
20) 3-Oxooctanoyl-CoA <=> Hexanoyl-CoA + Acetyl-CoA. Hexanoyl-CoA + Acetyl-CoA <=> CoA + 3-Oxooctanoyl-CoA (R04747, EC 2.3.1.16). Catalysed by acetyl-CoA acyltransferase: fadA, YPD8_2538.
21) Hexanoyl-CoA => trans-Hex-2-enoyl-CoA. Hexanoyl-CoA + FAD <=> trans-Hex-2-enoyl-CoA + FADH2 (R04751, EC 1.3.99.-). Catalysed by acyl-CoA dehydrogenase: fadE.
22) trans-Hex-2-enoyl-CoA <=> (S)-Hydroxyhexanoyl-CoA. (S)-Hydroxyhexanoyl-CoA <=> trans-Hex-2-enoyl-CoA + H2O (R04749, EC 4.2.1.17). Catalysed by 3-hydroxyacyl-CoA dehydrogenase / enoyl-CoA hydratase / 3-hydroxybutyryl-CoA epimerase: faoA; 3-hydroxyacyl-CoA dehydrogenase / enoyl-CoA hydratase / 3-hydroxybutyryl-CoA epimerase / enoyl-CoA isomerase: fadB.
23) (S)-Hydroxyhexanoyl-CoA <=> 3-Oxohexanoyl-CoA. (S)-Hydroxyhexanoyl-CoA + NAD+ <=> 3-Oxohexanoyl-CoA + NADH + H+ (R04748, EC 1.1.1.35). Catalysed by 3-hydroxyacyl-CoA dehydrogenase / enoyl-CoA hydratase / 3-hydroxybutyryl-CoA epimerase: faoA; 3-hydroxyacyl-CoA dehydrogenase / enoyl-CoA hydratase / 3-hydroxybutyryl-CoA epimerase / enoyl-CoA isomerase: fadB.
24) 3-Oxohexanoyl-CoA <=> Butanoyl-CoA + Acetyl-CoA. Acetyl-CoA + Butanoyl-CoA <=> CoA + 3-Oxohexanoyl-CoA (R01177, EC 2.3.1.16). Catalysed by acetyl-CoA acyltransferase: fadA, YPD8_2538.
25) Butanoyl-CoA => Crotonoyl-CoA. Butanoyl-CoA + FAD <=> FADH2 + Crotonoyl-CoA (R01175, EC 1.3.99.-). Catalysed by acyl-CoA dehydrogenase: fadE.
26) Crotonoyl-CoA <=> (S)-3-Hydroxybutanoyl-CoA. (S)-3-Hydroxybutanoyl-CoA <=> Crotonoyl-CoA + H2O (R03026, EC 4.2.1.17). Catalysed by 3-hydroxyacyl-CoA dehydrogenase / enoyl-CoA hydratase / 3-hydroxybutyryl-CoA epimerase: faoA; 3-hydroxyacyl-CoA dehydrogenase / enoyl-CoA hydratase / 3-hydroxybutyryl-CoA epimerase / enoyl-CoA isomerase: fadB.
27) (S)-3-Hydroxybutanoyl-CoA <=> Acetoacetyl-CoA. (S)-3-Hydroxybutanoyl-CoA + NAD+ <=> Acetoacetyl-CoA + NADH + H+ (R01975, EC 1.1.1.35). Catalysed by 3-hydroxyacyl-CoA dehydrogenase / enoyl-CoA hydratase / 3-hydroxybutyryl-CoA epimerase: faoA; 3-hydroxyacyl-CoA dehydrogenase / enoyl-CoA hydratase / 3-hydroxybutyryl-CoA epimerase / enoyl-CoA isomerase: fadB.
28) Acetoacetyl-CoA <=> Acetyl-CoA. 2 Acetyl-CoA <=> CoA + Acetoacetyl-CoA (R00238, EC 2.3.1.16). Catalysed by acetyl-CoA acyltransferase: fadA, YPD8_2538.

## Further reactions
- Hexadecanoic acid <=> Palmitoyl-CoA. ATP + Hexadecanoic acid + CoA <=> AMP + Palmitoyl-CoA + Diphosphate (R01280, EC 6.2.1.3). Catalysed by long-chain-fatty-acid---CoA ligase: YPD8_0471, YPD8_1716.
- (S)-3-Hydroxybutanoyl-CoA <=> (R)-3-Hydroxybutanoyl-CoA (R03276, EC 5.1.2.3). Catalysed by 3-hydroxyacyl-CoA dehydrogenase / enoyl-CoA hydratase / 3-hydroxybutyryl-CoA epimerase: faoA; 3-hydroxyacyl-CoA dehydrogenase / enoyl-CoA hydratase / 3-hydroxybutyryl-CoA epimerase / enoyl-CoA isomerase: fadB.
- Acyl-carrier protein + Long-chain fatty acid <=> Long-chain acyl-[acyl-carrier protein]. ATP + Long-chain fatty acid + Acyl-carrier protein <=> AMP + Diphosphate + Long-chain acyl-[acyl-carrier protein] (R01406, EC 6.2.1.20). Catalysed by acyl-[acyl-carrier-protein]-phospholipid O-acyltransferase / long-chain-fatty-acid--[acyl-carrier-protein] ligase: aas (YPD8_0870).
- cis,cis-3,6-Dodecadienoyl-CoA <=> trans,cis-Lauro-2,6-dienoyl-CoA (R04756, EC 5.3.3.8). Catalysed by 3-hydroxyacyl-CoA dehydrogenase / enoyl-CoA hydratase / 3-hydroxybutyryl-CoA epimerase / enoyl-CoA isomerase: fadB.
- Primary alcohol <=> Aldehyde. Primary alcohol + NAD+ <=> Aldehyde + NADH + H+ (R00623, EC 1.1.1.1). Catalysed by S-(hydroxymethyl)glutathione dehydrogenase / alcohol dehydrogenase: adhC (YPD8_1613); acetaldehyde dehydrogenase / alcohol dehydrogenase: adhE (YPD8_1632).

## Modules complete in this genome
- beta-Oxidation, acyl-CoA synthesis (M00086)
- beta-Oxidation (M00087)
